AGORA2 Bifidobacterium bifidum NCIMB 41171: Histidine metabolism
Organism: Bifidobacterium bifidum NCIMB 41171
11 reactions and 10 genes.

- ATP + 5-Phospho-alpha-D-ribose 1-diphosphate → Diphosphate + 1-(5-Phosphoribosyl)-ATP in the cytosol. ATP phosphoribosyltransferase (EC 2.4.2.17), encoded by 398513.5.420_1.peg. MetaNetX MNXR68424.
- H2O + 1-(5-Phosphoribosyl)-ATP → H+ + Diphosphate + 1-(5-Phosphoribosyl)-AMP in the cytosol. phosphoribosyl-ATP pyrophosphatase (EC 3.6.1.31), encoded by 398513.5.421_4.peg. MetaNetX MNXR4426.
- H2O + 1-(5-Phosphoribosyl)-AMP → 1-(5-Phosphoribosyl)-5-[(5-phosphoribosylamino)methylideneamino]imidazole-4-carboxamide in the cytosol. phosphoribosyl-AMP cyclohydrolase (EC 3.5.4.19), encoded by 398513.5.487_5.peg. MetaNetX MNXR4424.
- 1-(5-Phosphoribosyl)-5-[(5-phosphoribosylamino)methylideneamino]imidazole-4-carboxamide ⇌ 5-[(5-phospho-1-deoxyribulos-1-ylamino)methylideneamino]-1-(5-phosphoribosyl)imidazole-4-carboxamide in the cytosol. 1-(5-phosphoribosyl)-5-[(5-phosphoribosylamino)methylideneamino)imidazole-4-carboxamide isomerase (EC 5.3.1.16), encoded by 398513.5.1189_6.peg. MetaNetX MNXR4439.
- L-glutamine + 5-[(5-phospho-1-deoxyribulos-1-ylamino)methylideneamino]-1-(5-phosphoribosyl)imidazole-4-carboxamide → 5-Amino-1-(5-Phospho-D-ribosyl)imidazole-4-carboxamide + D-erythro-1-(Imidazol-4-yl)glycerol 3-phosphate + L-glutamate + H+ in the cytosol. Imidazole-glycerol-3-phosphate synthase (EC 2.4.2.-), encoded by 398513.5.1188_7.peg. MetaNetX MNXR31741.
- D-erythro-1-(Imidazol-4-yl)glycerol 3-phosphate → H2O + 3-(Imidazol-4-yl)-2-oxopropyl phosphate in the cytosol. imidazoleglycerol-phosphate dehydratase (EC 4.2.1.19), encoded by 398513.5.1186_8.peg. MetaNetX MNXR3090.
- 2-Oxoglutarate + L-Histidinol phosphate ⇌ L-glutamate + 3-(Imidazol-4-yl)-2-oxopropyl phosphate in the cytosol. Histidinol-phosphate aminotransferase (EC 2.6.1.9), encoded by 398513.5.1185_9.peg. MetaNetX MNXR31722.
- H2O + L-Histidinol + 2 NAD+ → 3 H+ + L-histidine + 2 NADH in the cytosol. histidinol dehydrogenase (EC 1.1.1.23), encoded by 398513.5.1184_15.peg. MetaNetX MNXR2968.
- L-Histidinol + NAD+ ⇌ H+ + L-Histidinal + NADH in the cytosol. L-histidinol:NAD+ oxidoreductase, encoded by 398513.5.peg.1184. MetaNetX MNXR58251.
- H2O + L-Histidinal + NAD+ → 2 H+ + L-histidine + NADH in the cytosol. L-histidinal:NAD+ oxidoreductase, encoded by 398513.5.peg.1184. MetaNetX MNXR59227.
- H2O + imidazole-4-acetaldehyde + NAD+ → 2 H+ + imidazol-4-ylacetate + NADH in the cytosol. Imidazole Acetaldeyde Dehydrogenase (EC 1.2.1.3), encoded by 398513.5.peg.1695. Rhea 31062; KEGG R04065; MetaNetX MNXR95745.